De Novo Triacylglycerol Biosynthesis TG(i-22:0/21:0/16:0) (SMP0165229, PW166898)

Organism: Bos taurus
Category: Metabolite Pathway / Metabolic
Propagated by homology from SMP0041874

Description:
A triglyceride (TG, triacylglycerol, TAG, or triacylglyceride) is an ester derived from glycerol and three fatty acids. Triglycerides are the main constituents of body fat in humans and other animals, as well as vegetable fat. They are also present in the blood to enable the bidirectional transference of adipose fat and blood glucose from the liver, and are a major component of human skin oils. (Wikipedia) De novo biosynthesis of triglycerides is also known as the phosphatidic acid pathway, and it is mainly associated with the liver and adipose tissue. All membrane-localized enzymes are coloured dark green in the image. First, dihydroxyacetone phosphate (or glycerone phosphate) from glycolysis is used by the cytosolic enzyme glycerol-3-phosphate dehydrogenase [NAD(+)] to synthesize sn-glycerol 3-phosphate. Second, the mitochondrial outer membrane enzyme glycerol-3-phosphate acyltransferase esterifies an acyl-group to the sn-1 position of sn-glycerol 3-phosphate to form 1-acyl-sn-glycerol 3-phosphate (lysophosphatidic acid or LPA). The next three steps are localized to the endoplasmic reticulum membrane. The enzyme 1-acyl-sn-glycerol-3-phosphate acyltransferase converts LPA into phosphatidic acid (1,2-diacyl-sn-glycerol 3-phosphate) by esterifying an acyl-group to the sn-2 position of the glycerol backbone. Next, magnesium-dependent phosphatidate phosphatase catalyzes the conversion of phosphatidic acid into diacylglycerol. Last, the enzyme diacylglycerol O-acyltransferase synthesizes triacylglycerol from diacylglycerol and a fatty acyl-CoA.

Reactions among these elements:
1. Dihydroxyacetone phosphate + NADH => Glycerol 3-phosphate + NAD; enzyme: Glycerol-3-phosphate dehydrogenase [NAD(+)], cytoplasmic (GPD1)
2. Isodocosanoyl-CoA + Glycerol 3-phosphate => Coenzyme A + LysoPA(i-22:0/0:0); enzyme: Glycerol-3-phosphate acyltransferase (GNPAT)
3. LysoPA(i-22:0/0:0) + Heneicosanoyl-CoA => Coenzyme A + PA(i-22:0/21:0); enzyme: 1-Acyl-sn-glycerol-3-phosphate acyltransferase
4. PA(i-22:0/21:0) + Water => DG(i-22:0/21:0/0:0) + Phosphate; enzyme: Phosphatidate phosphatase

Proteins:
Glycerol-3-phosphate dehydrogenase [NAD(+)], cytoplasmic (GPD1, Q5EA88)

Metabolites:
Coenzyme A; DG(i-22:0/21:0/0:0); Dihydroxyacetone phosphate; Glycerol 3-phosphate; Heneicosanoyl-CoA; Hydrogen Ion; Isodocosanoyl-CoA; LysoPA(i-22:0/0:0); NAD; NADH; PA(i-22:0/21:0); Phosphate; TG(i-22:0/21:0/16:0); Water

References:
PMID 16305752, PMID 16276094, PMID 11860120, PMID 19393038, PMID 11827942, PMID 12077321